Path2Models BMID000000141389: Styrene degradation
Organism: Desulfurispirillum indicum (strain ATCC BAA-1389 / S5)
1 reaction and 1 gene.
The model assigns no subsystems; reactions are grouped by the KEGG pathway of their KEGG reaction, so a group may be only a fragment of its pathway. Arrows are two-way because the pipeline did not curate directions.

- H2O + 4-fumarylacetoacetate(2-) ⇌ H(+) + acetoacetate + fumarate(2-) in the intracellular. 4-fumarylacetoacetate fumarylhydrolase (EC 3.7.1.2), encoded by MetaCyc_GHGZ_795_MONOMER.